Inositol phosphate metabolism - Candidatus Bathyarchaeota archaeon BA1
KEGG pathway barc00562
Organism: Candidatus Bathyarchaeota archaeon BA1 (Prokaryotes > Archaea > Bathyarchaeota > unclassified Bathyarchaeota)
Derived from the reference map by orthology, which does not show that the pathway is active here.
Only part of this genome's gene assignments is listed here.
Class: Metabolism > Carbohydrate metabolism

Reactions
  1D-myo-Inositol 3-phosphate => myo-Inositol. 1D-myo-Inositol 3-phosphate + H2O <=> myo-Inositol + Orthophosphate (R01187, EC 3.1.3.25). Catalysed by myo-inositol-1(or 4)-monophosphatase: suhB (AOA65_2393).
  Inositol 1-phosphate => myo-Inositol. Inositol 1-phosphate + H2O <=> myo-Inositol + Orthophosphate (R01185, EC 3.1.3.25). Catalysed by myo-inositol-1(or 4)-monophosphatase: suhB.
  3-Oxopropanoate => Acetyl-CoA. 3-Oxopropanoate + CoA + NAD+ <=> Acetyl-CoA + CO2 + NADH + H+ (R00705, EC 1.2.1.18, 1.2.1.27). Catalysed by malonate-semialdehyde dehydrogenase (acetylating) / methylmalonate-semialdehyde dehydrogenase: AOA65_1761.
  3-Oxopropanoate => Acetyl-CoA. 3-Oxopropanoate + CoA + NADP+ <=> Acetyl-CoA + CO2 + NADPH + H+ (R00706, EC 1.2.1.18). Catalysed by malonate-semialdehyde dehydrogenase (acetylating) / methylmalonate-semialdehyde dehydrogenase: AOA65_1761.
  Glycerone phosphate => D-Glyceraldehyde 3-phosphate. D-Glyceraldehyde 3-phosphate <=> Glycerone phosphate (R01015, EC 5.3.1.1). Catalysed by triosephosphate isomerase (TIM): tpiA (AOA65_1102).
  3-Dehydro-scyllo-inosose => 5-Dehydro-L-gluconate. 3-Dehydro-scyllo-inosose + H2O <=> 5-Dehydro-L-gluconate (R11771, EC 3.7.1.-). Catalysed by 3-dehydro-scyllo-inosose hydrolase: AOA65_1822.
  1D-myo-Inositol 3-phosphate => CDP-1L-myo-inositol. CTP + 1D-myo-Inositol 3-phosphate <=> Diphosphate + CDP-1L-myo-inositol (R09669, EC 2.7.7.74). Catalysed by 1L-myo-inositol 1-phosphate cytidylyltransferase: AOA65_0707.
  myo-Inositol 4-phosphate => myo-Inositol. myo-Inositol 4-phosphate + H2O <=> myo-Inositol + Orthophosphate (R01186, EC 3.1.3.25). Catalysed by myo-inositol-1(or 4)-monophosphatase: suhB.
